# Biosynthesis of secondary metabolites - Bacillus sp. BH072 (part 3 of 3)
KEGG pathway bacb01110
Organism: Bacillus sp. BH072 (Prokaryotes > Bacteria > Bacilli > Bacillus)
Derived from the reference map by orthology, which does not show that the pathway is active here.

[Further reactions]
- Phosphatidate <=> 1-Acyl-sn-glycerol 3-phosphate. Phosphatidate + CoA <=> 1-Acyl-sn-glycerol 3-phosphate + Acyl-CoA (R02241, EC 2.3.1.51). Catalysed by 1-acyl-sn-glycerol-3-phosphate acyltransferase: OY17_07565, OY17_13010.
- 1,2-Diacyl-sn-glycerol <=> Phosphatidate. ATP + 1,2-Diacyl-sn-glycerol <=> ADP + Phosphatidate (R02240, EC 2.7.1.107). Catalysed by diacylglycerol kinase (ATP): OY17_06200.
- ADP <=> ATP. ATP + NDP <=> ADP + Nucleoside triphosphate (R00331, EC 2.7.4.6). Catalysed by nucleoside-diphosphate kinase: OY17_13725.
- L-Ornithine <=> L-Glutamate 5-semialdehyde. L-Ornithine + 2-Oxoglutarate <=> L-Glutamate 5-semialdehyde + L-Glutamate (R00667, EC 2.6.1.13). Catalysed by ornithine--oxo-acid transaminase: rocD (OY17_02290).
- L-Glutamate 5-semialdehyde <=> L-Glutamyl 5-phosphate. L-Glutamate 5-semialdehyde + Orthophosphate + NADP+ <=> L-Glutamyl 5-phosphate + NADPH + H+ (R03313, EC 1.2.1.41). Catalysed by glutamate-5-semialdehyde dehydrogenase: proA (OY17_09570).
- N-Acetyl-L-glutamate 5-semialdehyde <=> N-Acetyl-L-glutamate 5-phosphate. N-Acetyl-L-glutamate 5-semialdehyde + Orthophosphate + NADP+ <=> N-Acetyl-L-glutamate 5-phosphate + NADPH + H+ (R03443, EC 1.2.1.38). Catalysed by N-acetyl-gamma-glutamyl-phosphate reductase: OY17_08290.
- S-Adenosylmethioninamine + Putrescine <=> Spermidine. S-Adenosylmethioninamine + Putrescine <=> 5'-Methylthioadenosine + Spermidine (R01920, EC 2.5.1.16). Catalysed by spermidine synthase: OY17_00975.
- sn-Glycerol 3-phosphate <=> Glycerone phosphate. sn-Glycerol 3-phosphate + NAD+ <=> Glycerone phosphate + NADH + H+ (R00842, EC 1.1.1.94). Catalysed by glycerol-3-phosphate dehydrogenase (NAD(P)+): gpsA (OY17_13775).
- sn-Glycerol 3-phosphate <=> Glycerone phosphate. sn-Glycerol 3-phosphate + NADP+ <=> Glycerone phosphate + NADPH + H+ (R00844, EC 1.1.1.94). Catalysed by glycerol-3-phosphate dehydrogenase (NAD(P)+): gpsA.
- sn-Glycerol 3-phosphate <=> Glycerone phosphate. sn-Glycerol 3-phosphate + FAD <=> Glycerone phosphate + FADH2 (R00848, EC 1.1.5.3). Catalysed by glycerol-3-phosphate dehydrogenase: OY17_07460.
- sn-Glycerol 3-phosphate <=> 1-Acyl-sn-glycerol 3-phosphate. Acyl phosphate + sn-Glycerol 3-phosphate <=> 1-Acyl-sn-glycerol 3-phosphate + Orthophosphate (R12241, EC 2.3.1.275). Catalysed by acyl phosphate:glycerol-3-phosphate acyltransferase: OY17_12085.
- D-Ribulose 5-phosphate <=> D-Xylulose 5-phosphate (R01529, EC 5.1.3.1). Catalysed by ribulose-phosphate 3-epimerase: OY17_10890.
- 2-Polyprenyl-6-methoxy-1,4-benzoquinone <=> 2-Polyprenyl-3-methyl-6-methoxy-1,4-benzoquinone. 2-Polyprenyl-6-methoxy-1,4-benzoquinone + S-Adenosyl-L-methionine <=> 2-Polyprenyl-3-methyl-6-methoxy-1,4-benzoquinone + S-Adenosyl-L-homocysteine (R08774). Catalysed by demethylmenaquinone methyltransferase / 2-methoxy-6-polyprenyl-1,4-benzoquinol methylase: OY17_13735.
- D-Fructose 6-phosphate <=> D-Fructose 1,6-bisphosphate. ATP + D-Fructose 6-phosphate <=> ADP + D-Fructose 1,6-bisphosphate (R00756, EC 2.7.1.11). Catalysed by 6-phosphofructokinase 1: OY17_16435.
- D-Fructose 1,6-bisphosphate <=> Glycerone phosphate + D-Glyceraldehyde 3-phosphate (R01068, EC 4.1.2.13). Catalysed by fructose-bisphosphate aldolase, class II: OY17_00815.
- D-Glyceraldehyde 3-phosphate <=> Glycerone phosphate (R01015, EC 5.3.1.1). Catalysed by triosephosphate isomerase (TIM): tpiA (OY17_18905).
- D-Glyceraldehyde 3-phosphate <=> 3-Phospho-D-glyceroyl phosphate. D-Glyceraldehyde 3-phosphate + Orthophosphate + NAD+ <=> 3-Phospho-D-glyceroyl phosphate + NADH + H+ (R01061, EC 1.2.1.12, 1.2.1.59). Catalysed by glyceraldehyde 3-phosphate dehydrogenase (phosphorylating): OY17_18920; glyceraldehyde-3-phosphate dehydrogenase (NAD(P)+) (phosphorylating): OY17_16335.
- D-Glyceraldehyde 3-phosphate <=> 3-Phospho-D-glyceroyl phosphate. D-Glyceraldehyde 3-phosphate + Orthophosphate + NADP+ <=> 3-Phospho-D-glyceroyl phosphate + NADPH + H+ (R01063, EC 1.2.1.59). Catalysed by glyceraldehyde-3-phosphate dehydrogenase (NAD(P)+) (phosphorylating): OY17_16335.
- D-Glyceraldehyde 3-phosphate + D-Fructose 6-phosphate <=> D-Erythrose 4-phosphate + D-Xylulose 5-phosphate. D-Fructose 6-phosphate + D-Glyceraldehyde 3-phosphate <=> D-Erythrose 4-phosphate + D-Xylulose 5-phosphate (R01067, EC 2.2.1.1). Catalysed by transketolase: OY17_11990.
- D-Glyceraldehyde 3-phosphate + Sedoheptulose 7-phosphate <=> D-Xylulose 5-phosphate + D-Ribose 5-phosphate. Sedoheptulose 7-phosphate + D-Glyceraldehyde 3-phosphate <=> D-Ribose 5-phosphate + D-Xylulose 5-phosphate (R01641, EC 2.2.1.1). Catalysed by transketolase: OY17_11990.
- D-Ribose 5-phosphate <=> 5-Phospho-alpha-D-ribose 1-diphosphate. ATP + D-Ribose 5-phosphate <=> AMP + 5-Phospho-alpha-D-ribose 1-diphosphate (R01049, EC 2.7.6.1). Catalysed by ribose-phosphate pyrophosphokinase: OY17_03050.
- D-Ribose 5-phosphate <=> D-Ribulose 5-phosphate (R01056, EC 5.3.1.6). Catalysed by ribose 5-phosphate isomerase B: OY17_00715.
- D-Glyceraldehyde 3-phosphate + Sedoheptulose 7-phosphate <=> D-Erythrose 4-phosphate + D-Fructose 6-phosphate. Sedoheptulose 7-phosphate + D-Glyceraldehyde 3-phosphate <=> D-Erythrose 4-phosphate + D-Fructose 6-phosphate (R08575, EC 2.2.1.2). Catalysed by transaldolase: OY17_00810.
- D-Fructose 6-phosphate <=> D-Fructose 1,6-bisphosphate. D-Fructose 1,6-bisphosphate + H2O <=> D-Fructose 6-phosphate + Orthophosphate (R00762, EC 3.1.3.11). Catalysed by fructose-1,6-bisphosphatase II: glpX (OY17_00800); fructose-1,6-bisphosphatase III: OY17_02175.
- L-2-Aminoadipate <=> 2-Oxoadipate. L-2-Aminoadipate + 2-Oxoglutarate <=> 2-Oxoadipate + L-Glutamate (R01939, EC 2.6.1.39). Catalysed by 2-aminoadipate transaminase: OY17_18995.
- 2-Oxoadipate <=> Glutaryl-CoA. 2-Oxoadipate + CoA + NAD+ <=> Glutaryl-CoA + CO2 + NADH + H+ (R01933, EC 1.2.1.-). Catalysed by dihydrolipoyl dehydrogenase: acoL, OY17_10325, OY17_14440; 2-oxoglutarate dehydrogenase E2 component (dihydrolipoamide succinyltransferase): OY17_12690.
- Deacetylcephalosporin C <=> Cephalosporin C. Cephalosporin C + H2O <=> Deacetylcephalosporin C + Acetate (R03062, EC 3.1.1.41). Catalysed by cephalosporin-C deacetylase: OY17_04375.
- Indole <=> L-Tryptophan. L-Serine + Indole <=> L-Tryptophan + H2O (R00674, EC 4.2.1.20). Catalysed by tryptophan synthase alpha chain: OY17_13675; tryptophan synthase beta chain: OY17_13680.
- S-Adenosyl-L-methionine <=> S-Adenosylmethioninamine. S-Adenosyl-L-methionine + H+ <=> S-Adenosylmethioninamine + CO2 (R00178, EC 4.1.1.50). Catalysed by S-adenosylmethionine decarboxylase: OY17_16330.
- 2,3,4,5-Tetrahydrodipicolinate <=> N-Acetyl-L-2-amino-6-oxopimelate. 2,3,4,5-Tetrahydrodipicolinate + Acetyl-CoA + H2O <=> N-Acetyl-L-2-amino-6-oxopimelate + CoA (R04364, EC 2.3.1.89). Catalysed by tetrahydrodipicolinate N-acetyltransferase: OY17_10070.
- L-Arginine <=> Urea + L-Ornithine. L-Arginine + H2O <=> L-Ornithine + Urea (R00551, EC 3.5.3.1). Catalysed by arginase: OY17_02280.
- L-Arginine <=> Agmatine. L-Arginine <=> Agmatine + CO2 (R00566, EC 4.1.1.19). Catalysed by arginine decarboxylase: OY17_10340.
- Agmatine <=> Putrescine. Agmatine + H2O <=> Putrescine + Urea (R01157, EC 3.5.3.11). Catalysed by agmatinase: OY17_00970.
- Propanoyl-CoA <=> (S)-Methylmalonyl-CoA. ATP + Propanoyl-CoA + HCO3- <=> ADP + Orthophosphate + (S)-Methylmalonyl-CoA (R01859, EC 6.4.1.3). Catalysed by propionyl-CoA carboxylase beta subunit: OY17_14380.
- Prephenate <=> 3-(4-Hydroxyphenyl)pyruvate. Prephenate + NAD+ <=> 3-(4-Hydroxyphenyl)pyruvate + CO2 + NADH + H+ (R01728, EC 1.3.1.12). Catalysed by prephenate dehydrogenase: OY17_13665.
- Isocitrate <=> Oxalosuccinate. Isocitrate + NADP+ <=> Oxalosuccinate + NADPH + H+ (R01899, EC 1.1.1.42). Catalysed by isocitrate dehydrogenase: OY17_16390.
- Oxalosuccinate <=> 2-Oxoglutarate. Oxalosuccinate <=> 2-Oxoglutarate + CO2 (R00268, EC 1.1.1.42). Catalysed by isocitrate dehydrogenase: OY17_16390.
- (S)-Malate <=> Fumarate. (S)-Malate <=> Fumarate + H2O (R01082, EC 4.2.1.2). Catalysed by fumarate hydratase, class II: OY17_18400.
- D-Glucose 1-phosphate <=> alpha-D-Glucose 6-phosphate (R00959, EC 5.4.2.2). Catalysed by phosphoglucomutase: OY17_07465.
- alpha-D-Glucose 6-phosphate <=> beta-D-Glucose 6-phosphate (R02739, EC 5.3.1.9). Catalysed by glucose-6-phosphate isomerase: OY17_17530.
- beta-D-Glucose 6-phosphate <=> D-Glucono-1,5-lactone 6-phosphate. beta-D-Glucose 6-phosphate + NADP+ <=> D-Glucono-1,5-lactone 6-phosphate + NADPH + H+ (R02736, EC 1.1.1.363, 1.1.1.49). Catalysed by glucose-6-phosphate 1-dehydrogenase: OY17_14350.
- D-Glucono-1,5-lactone 6-phosphate <=> 6-Phospho-D-gluconate. D-Glucono-1,5-lactone 6-phosphate + H2O <=> 6-Phospho-D-gluconate (R02035, EC 3.1.1.31). Catalysed by 6-phosphogluconolactonase: OY17_09530.
- 6-Phospho-D-gluconate <=> D-Ribulose 5-phosphate. 6-Phospho-D-gluconate + NADP+ <=> D-Ribulose 5-phosphate + CO2 + NADPH + H+ (R01528, EC 1.1.1.44). Catalysed by 6-phosphogluconate dehydrogenase: OY17_14355.
- 6-Phospho-D-gluconate <=> D-Ribulose 5-phosphate. 6-Phospho-D-gluconate + NAD+ <=> D-Ribulose 5-phosphate + CO2 + NADH + H+ (R10221, EC 1.1.1.343). Catalysed by 6-phosphogluconate dehydrogenase: OY17_14355.
- beta-D-Glucose 6-phosphate <=> D-Glucono-1,5-lactone 6-phosphate. beta-D-Glucose 6-phosphate + NAD+ <=> D-Glucono-1,5-lactone 6-phosphate + NADH + H+ (R10907, EC 1.1.1.363). Catalysed by glucose-6-phosphate 1-dehydrogenase: OY17_14350.
- alpha-D-Glucose 6-phosphate <=> beta-D-Fructose 6-phosphate (R02740, EC 5.3.1.9). Catalysed by glucose-6-phosphate isomerase: OY17_17530.
- alpha-D-Glucose 6-phosphate <=> D-Fructose 6-phosphate (R13199, EC 5.3.1.9). Catalysed by glucose-6-phosphate isomerase: OY17_17530.
- D-Glucose 1-phosphate <=> D-Glucose 6-phosphate (R08639, EC 5.4.2.2). Catalysed by phosphoglucomutase: OY17_07465.
- D-Glucose 6-phosphate <=> D-Glucose. ATP + D-Glucose <=> ADP + D-Glucose 6-phosphate (R00299, EC 2.7.1.2). Catalysed by glucokinase: OY17_14860.
- D-Gluconic acid <=> 6-Phospho-D-gluconate. ATP + D-Gluconic acid <=> ADP + 6-Phospho-D-gluconate (R01737, EC 2.7.1.12). Catalysed by gluconokinase: OY17_18965.
- D-Glucose 6-phosphate <=> D-Fructose 6-phosphate (R00771, EC 5.3.1.9). Catalysed by glucose-6-phosphate isomerase: OY17_17530.
- 1D-myo-Inositol 3-phosphate <=> myo-Inositol. 1D-myo-Inositol 3-phosphate + H2O <=> myo-Inositol + Orthophosphate (R01187, EC 3.1.3.25). Catalysed by myo-inositol-1(or 4)-monophosphatase: OY17_03735, OY17_10360.
- myo-Inositol <=> 2,4,6/3,5-Pentahydroxycyclohexanone. myo-Inositol + NAD+ <=> 2,4,6/3,5-Pentahydroxycyclohexanone + NADH + H+ (R01183, EC 1.1.1.18). Catalysed by myo-inositol 2-dehydrogenase / D-chiro-inositol 1-dehydrogenase: OY17_02035.
- Starch <=> Maltose + Dextrin. Starch <=> Dextrin + Maltose (R02112, EC 3.2.1.1, 3.2.1.133). Catalysed by alpha-amylase: OY17_04305; cyclomaltodextrinase / maltogenic alpha-amylase / neopullulanase: OY17_19230.
- Maltodextrin <=> Maltose. Maltodextrin + H2O <=> Maltose (R11262, EC 3.2.1.1, 3.2.1.133). Catalysed by alpha-amylase: OY17_04305; cyclomaltodextrinase / maltogenic alpha-amylase / neopullulanase: OY17_19230.
- L-Homoserine <=> O-Succinyl-L-homoserine. Succinyl-CoA + L-Homoserine <=> CoA + O-Succinyl-L-homoserine (R01777, EC 2.3.1.46). Catalysed by homoserine O-succinyltransferase/O-acetyltransferase: OY17_13060.
- O-Succinyl-L-homoserine <=> Succinate + L-Cystathionine. O-Succinyl-L-homoserine + L-Cysteine <=> L-Cystathionine + Succinate (R03260, EC 2.5.1.48). Catalysed by cystathionine gamma-synthase: OY17_08665.
- Succinate <=> Succinyl-CoA. ATP + Succinate + CoA <=> ADP + Orthophosphate + Succinyl-CoA (R00405, EC 6.2.1.5). Catalysed by succinyl-CoA synthetase alpha subunit: OY17_11045; succinyl-CoA synthetase beta subunit: sucC (OY17_11040).
- Succinate <=> Fumarate. Quinone + Succinate <=> Hydroquinone + Fumarate (R02164, EC 1.3.5.1). Catalysed by succinate dehydrogenase flavoprotein subunit: sdhA (OY17_16060); succinate dehydrogenase iron-sulfur subunit: sdhB (OY17_16055); succinate dehydrogenase cytochrome b subunit: OY17_16065.
- L-Threonine <=> 2-Oxobutanoate. L-Threonine <=> 2-Oxobutanoate + Ammonia (R00996, EC 4.3.1.19). Catalysed by threonine dehydratase: OY17_12995.
- Penicillin <=> 6-Aminopenicillanate. Penicillin + H2O <=> Carboxylate + 6-Aminopenicillanate (R02170, EC 3.5.1.11). Catalysed by penicillin V amidase: OY17_01635.
- Penicillin <=> Penicilloic acid. Penicillin + H2O <=> Penicilloic acid (R06363, EC 3.5.2.6). Catalysed by beta-lactamase class A: OY17_09145.
- Fe-coproporphyrin III <=> Coproporphyrin III. Fe-coproporphyrin III + 2 H+ <=> Coproporphyrin III + Fe2+ (R11329, EC 4.99.1.9). Catalysed by protoporphyrin/coproporphyrin ferrochelatase: OY17_07865.
- Aminofructose 6-phosphate <=> Iminoerythrose 4-phosphate. Aminofructose 6-phosphate + D-Ribose 5-phosphate <=> Iminoerythrose 4-phosphate + Sedoheptulose 7-phosphate (R06590, EC 2.2.1.1). Catalysed by transketolase: OY17_11990.
- AMP <=> ADP. ATP + AMP <=> 2 ADP (R00127, EC 2.7.4.3). Catalysed by adenylate kinase: OY17_03560.
- IMP <=> 1-(5'-Phosphoribosyl)-5-formamido-4-imidazolecarboxamide. IMP + H2O <=> 1-(5'-Phosphoribosyl)-5-formamido-4-imidazolecarboxamide (R01127, EC 3.5.4.10). Catalysed by phosphoribosylaminoimidazolecarboxamide formyltransferase / IMP cyclohydrolase: purH (OY17_06100).
- IMP <=> Xanthosine 5'-phosphate. IMP + NAD+ + H2O <=> Xanthosine 5'-phosphate + NADH + H+ (R01130, EC 1.1.1.205). Catalysed by IMP dehydrogenase: OY17_02805.
- Xanthosine 5'-phosphate <=> Xanthine. Xanthosine 5'-phosphate + Diphosphate <=> Xanthine + 5-Phospho-alpha-D-ribose 1-diphosphate (R02142, EC 2.4.2.22, 2.4.2.8). Catalysed by hypoxanthine phosphoribosyltransferase: OY17_03145; xanthine phosphoribosyltransferase: OY17_13425.
- Xanthosine 5'-phosphate <=> Xanthosine. Xanthosine 5'-phosphate + H2O <=> Xanthosine + Orthophosphate (R02719, EC 3.1.3.5). Catalysed by 5'-nucleotidase: OY17_07405, OY17_18060; 2',3'-cyclic-nucleotide 2'-phosphodiesterase / 3'-nucleotidase / 5'-nucleotidase: cpdB (OY17_06645).
- Xanthosine <=> Xanthine. Xanthosine + Orthophosphate <=> Xanthine + alpha-D-Ribose 1-phosphate (R02297, EC 2.4.2.1). Catalysed by purine-nucleoside phosphorylase: OY17_14070; purine-nucleoside phosphorylase: OY17_12845.
- L-Asparagine <=> L-Aspartate. L-Asparagine + H2O <=> L-Aspartate + Ammonia (R00485, EC 3.5.1.1). Catalysed by L-asparaginase: OY17_04165, OY17_14125.
- Sulfate <=> Adenylyl sulfate. ATP + Sulfate <=> Diphosphate + Adenylyl sulfate (R00529, EC 2.7.7.4). Catalysed by sulfate adenylyltransferase: sat (OY17_10785).
- L-Asparagine <=> L-Aspartate. ATP + L-Aspartate + L-Glutamine + H2O <=> AMP + Diphosphate + L-Asparagine + L-Glutamate (R00578, EC 6.3.5.4). Catalysed by asparagine synthase (glutamine-hydrolysing): OY17_08155, OY17_17080.
- N-Acetylornithine <=> L-Ornithine. N-Acetylornithine + H2O <=> Acetate + L-Ornithine (R00669, EC 3.5.1.16). Catalysed by acetylornithine deacetylase: OY17_12895.
- (S)-Lactate <=> Pyruvate. (S)-Lactate + NAD+ <=> Pyruvate + NADH + H+ (R00703, EC 1.1.1.27). Catalysed by L-lactate dehydrogenase: OY17_04310.
- Ethanol <=> Acetaldehyde. Ethanol + NADP+ <=> Acetaldehyde + NADPH + H+ (R00746, EC 1.1.1.2). Catalysed by alcohol dehydrogenase (NADP+): OY17_05495.
- Ethanol <=> Acetaldehyde. Ethanol + NAD+ <=> Acetaldehyde + NADH + H+ (R00754, EC 1.1.1.1). Catalysed by S-(hydroxymethyl)glutathione dehydrogenase / alcohol dehydrogenase: OY17_04445, OY17_05555; alcohol dehydrogenase, propanol-preferring: adhP (OY17_11835).
- 5-Phosphoribosylamine <=> 5-Phospho-alpha-D-ribose 1-diphosphate. 5-Phosphoribosylamine + Diphosphate + L-Glutamate <=> L-Glutamine + 5-Phospho-alpha-D-ribose 1-diphosphate + H2O (R01072, EC 2.4.2.14). Catalysed by amidophosphoribosyltransferase: OY17_06085.
- L-Leucine <=> 4-Methyl-2-oxopentanoate. L-Leucine + H2O + NAD+ <=> 4-Methyl-2-oxopentanoate + Ammonia + NADH + H+ (R01088, EC 1.4.1.9). Catalysed by leucine dehydrogenase: OY17_14450.
- L-Leucine <=> 4-Methyl-2-oxopentanoate. L-Leucine + 2-Oxoglutarate <=> 4-Methyl-2-oxopentanoate + L-Glutamate (R01090, EC 2.6.1.42). Catalysed by branched-chain amino acid aminotransferase: OY17_01535, OY17_04075.
- alpha-D-Glucose <=> beta-D-Glucose (R01602, EC 5.1.3.3). Catalysed by aldose 1-epimerase: OY17_12375.
- beta-D-Glucose <=> beta-D-Glucose 6-phosphate. ATP + beta-D-Glucose <=> ADP + beta-D-Glucose 6-phosphate (R01600, EC 2.7.1.2). Catalysed by glucokinase: OY17_14860.
- Apo-[acyl-carrier protein] <=> Acyl-carrier protein. CoA + Apo-[acyl-carrier protein] <=> Adenosine 3',5'-bisphosphate + Acyl-carrier protein (R01625, EC 2.7.8.7). Catalysed by holo-[acyl-carrier protein] synthase: OY17_05110.
- alpha-D-Glucose <=> alpha-D-Glucose 6-phosphate. ATP + alpha-D-Glucose <=> ADP + alpha-D-Glucose 6-phosphate (R01786, EC 2.7.1.2). Catalysed by glucokinase: OY17_14860.
- N-Acetylornithine <=> N-Acetyl-L-glutamate 5-semialdehyde. N-Acetylornithine + 2-Oxoglutarate <=> N-Acetyl-L-glutamate 5-semialdehyde + L-Glutamate (R02283, EC 2.6.1.11). Catalysed by acetylornithine/N-succinyldiaminopimelate aminotransferase: argD (OY17_08305).
- N6-Acetyl-LL-2,6-diaminoheptanedioate <=> LL-2,6-Diaminoheptanedioate. N6-Acetyl-LL-2,6-diaminoheptanedioate + H2O <=> Acetate + LL-2,6-Diaminoheptanedioate (R02733, EC 3.5.1.47). Catalysed by N-acetyldiaminopimelate deacetylase: OY17_10075.
- (R,R)-Butane-2,3-diol <=> (R)-Acetoin. (R,R)-Butane-2,3-diol + NAD+ <=> (R)-Acetoin + NADH + H+ (R02946, EC 1.1.1.4). Catalysed by (R,R)-butanediol dehydrogenase / meso-butanediol dehydrogenase / diacetyl reductase: OY17_03740, OY17_05935.
- (S)-3-Hydroxybutanoyl-CoA <=> Crotonoyl-CoA. (S)-3-Hydroxybutanoyl-CoA <=> Crotonoyl-CoA + H2O (R03026, EC 4.2.1.150). Catalysed by short-chain-enoyl-CoA hydratase: OY17_12305.
- Links (S)-2-Methylbutanoyl-CoA and CoA. (S)-2-Methylbutanoyl-CoA + Enzyme N6-(dihydrolipoyl)lysine <=> CoA + [Dihydrolipoyllysine-residue (2-methylpropanoyl)transferase] S-(2-methylbutanoyl)dihydrolipoyllysine (R03174, EC 2.3.1.168). Catalysed by 2-oxoisovalerate dehydrogenase E2 component (dihydrolipoyl transacylase): OY17_14425.
- 5-Phosphoribosylamine <=> 5'-Phosphoribosylglycinamide. ATP + 5-Phosphoribosylamine + Glycine <=> ADP + Orthophosphate + 5'-Phosphoribosylglycinamide (R04144, EC 6.3.4.13). Catalysed by phosphoribosylamine---glycine ligase: OY17_06105.
- 5'-Phosphoribosylglycinamide <=> 5'-Phosphoribosyl-N-formylglycinamide. 10-Formyltetrahydrofolate + 5'-Phosphoribosylglycinamide <=> Tetrahydrofolate + 5'-Phosphoribosyl-N-formylglycinamide (R04325, EC 2.1.2.2). Catalysed by phosphoribosylglycinamide formyltransferase 1: OY17_06095.
- 5'-Phosphoribosyl-N-formylglycinamide <=> 2-(Formamido)-N1-(5'-phosphoribosyl)acetamidine. ATP + 5'-Phosphoribosyl-N-formylglycinamide + L-Glutamine + H2O <=> ADP + Orthophosphate + 2-(Formamido)-N1-(5'-phosphoribosyl)acetamidine + L-Glutamate (R04463, EC 6.3.5.3). Catalysed by phosphoribosylformylglycinamidine synthase subunit PurS: OY17_06070; phosphoribosylformylglycinamidine synthase subunit PurQ / glutaminase: OY17_06075; phosphoribosylformylglycinamidine synthase subunit PurL: OY17_06080.
- 2-(Formamido)-N1-(5'-phosphoribosyl)acetamidine <=> Aminoimidazole ribotide. ATP + 2-(Formamido)-N1-(5'-phosphoribosyl)acetamidine <=> ADP + Orthophosphate + Aminoimidazole ribotide (R04208, EC 6.3.3.1). Catalysed by phosphoribosylformylglycinamidine cyclo-ligase: OY17_06090.
- Aminoimidazole ribotide <=> 5-Carboxyamino-1-(5-phospho-D-ribosyl)imidazole. ATP + Aminoimidazole ribotide + HCO3- <=> ADP + Orthophosphate + 5-Carboxyamino-1-(5-phospho-D-ribosyl)imidazole (R07404, EC 6.3.4.18). Catalysed by 5-(carboxyamino)imidazole ribonucleotide synthase: OY17_06055.
- 5-Carboxyamino-1-(5-phospho-D-ribosyl)imidazole <=> 1-(5-Phospho-D-ribosyl)-5-amino-4-imidazolecarboxylate (R07405, EC 5.4.99.18). Catalysed by 5-(carboxyamino)imidazole ribonucleotide mutase: OY17_06050.
- 1-(5-Phospho-D-ribosyl)-5-amino-4-imidazolecarboxylate <=> 1-(5'-Phosphoribosyl)-5-amino-4-(N-succinocarboxamide)-imidazole. ATP + 1-(5-Phospho-D-ribosyl)-5-amino-4-imidazolecarboxylate + L-Aspartate <=> ADP + Orthophosphate + 1-(5'-Phosphoribosyl)-5-amino-4-(N-succinocarboxamide)-imidazole (R04591, EC 6.3.2.6). Catalysed by phosphoribosylaminoimidazole-succinocarboxamide synthase: OY17_06065.
- 1-(5'-Phosphoribosyl)-5-amino-4-(N-succinocarboxamide)-imidazole <=> 1-(5'-Phosphoribosyl)-5-amino-4-imidazolecarboxamide. 1-(5'-Phosphoribosyl)-5-amino-4-(N-succinocarboxamide)-imidazole <=> Fumarate + 1-(5'-Phosphoribosyl)-5-amino-4-imidazolecarboxamide (R04559, EC 4.3.2.2). Catalysed by adenylosuccinate lyase: OY17_06060.
- 1-(5'-Phosphoribosyl)-5-amino-4-imidazolecarboxamide <=> 1-(5'-Phosphoribosyl)-5-formamido-4-imidazolecarboxamide. 10-Formyltetrahydrofolate + 1-(5'-Phosphoribosyl)-5-amino-4-imidazolecarboxamide <=> Tetrahydrofolate + 1-(5'-Phosphoribosyl)-5-formamido-4-imidazolecarboxamide (R04560, EC 2.1.2.3). Catalysed by phosphoribosylaminoimidazolecarboxamide formyltransferase / IMP cyclohydrolase: purH.
- 5'-Phosphoribosylglycinamide <=> 5'-Phosphoribosyl-N-formylglycinamide. Formate + ATP + 5'-Phosphoribosylglycinamide <=> ADP + Orthophosphate + 5'-Phosphoribosyl-N-formylglycinamide (R06974, EC 6.3.1.21). Catalysed by phosphoribosylglycinamide formyltransferase 2: purT (OY17_04040).
- N6-Acetyl-LL-2,6-diaminoheptanedioate <=> N-Acetyl-L-2-amino-6-oxopimelate. N6-Acetyl-LL-2,6-diaminoheptanedioate + 2-Oxoglutarate <=> N-Acetyl-L-2-amino-6-oxopimelate + L-Glutamate (R04467, EC 2.6.1.-). Catalysed by aminotransferase: OY17_09980.
- 2-Octaprenyl-6-methoxy-1,4-benzoquinone <=> 2-Octaprenyl-3-methyl-6-methoxy-1,4-benzoquinone. 2-Octaprenyl-6-methoxy-1,4-benzoquinone + S-Adenosyl-L-methionine <=> 2-Octaprenyl-3-methyl-6-methoxy-1,4-benzoquinone + S-Adenosyl-L-homocysteine (R04990). Catalysed by demethylmenaquinone methyltransferase / 2-methoxy-6-polyprenyl-1,4-benzoquinol methylase: OY17_13735.
- meso-2,3-Butanediol <=> (S)-Acetoin. meso-2,3-Butanediol + NAD+ <=> (S)-Acetoin + NADH + H+ (R10504, EC 1.1.1.-). Catalysed by (R,R)-butanediol dehydrogenase / meso-butanediol dehydrogenase / diacetyl reductase: OY17_03740, OY17_05935.
- UDP-glucose <=> D-Glucose 1-phosphate. UTP + D-Glucose 1-phosphate <=> Diphosphate + UDP-glucose (R00289, EC 2.7.7.9). Catalysed by UTP--glucose-1-phosphate uridylyltransferase: OY17_00090, OY17_12290.
- D-Fructose <=> D-Fructose 6-phosphate. ATP + D-Fructose <=> ADP + D-Fructose 6-phosphate (R00760, EC 2.7.1.4). Catalysed by fructokinase: OY17_01615, OY17_05890.
- Sucrose <=> D-Fructose. Sucrose + H2O <=> D-Fructose + D-Glucose (R00801, EC 3.2.1.20, 3.2.1.26). Catalysed by alpha-glucosidase: OY17_17490; beta-fructofuranosidase: OY17_01300, OY17_19175.
- (S)-3-Methyl-2-oxopentanoic acid + Enzyme N6-(lipoyl)lysine <=> [Dihydrolipoyllysine-residue (2-methylpropanoyl)transferase] S-(2-methylbutanoyl)dihydrolipoyllysine + CO2 (R04225, EC 1.2.4.4). Catalysed by 2-oxoisovalerate dehydrogenase E1 component subunit alpha: OY17_14435; 2-oxoisovalerate dehydrogenase E1 component subunit beta: OY17_14430.
- Prephytoene diphosphate <=> all-trans-Phytoene + Diphosphate (R07270, EC 2.5.1.32). Catalysed by 15-cis-phytoene synthase: OY17_08160.
- Enzyme N6-(dihydrolipoyl)lysine + NAD+ <=> Enzyme N6-(lipoyl)lysine + NADH + H+ (R07618, EC 1.8.1.4). Catalysed by dihydrolipoyl dehydrogenase: acoL, OY17_10325, OY17_14440.
- Sinigrin-6-phosphate + H2O <=> Allyl isothiocyanate + Sulfate + D-Glucose 6-phosphate (R13792, EC 3.2.1.86). Catalysed by 6-phospho-beta-glucosidase: OY17_01610, OY17_04460, OY17_12815.

[Other genes on the map]
- OY17_06555: nitric oxide synthase [K00491; EC 1.14.14.47]
- OY17_10940: phosphate acyltransferase [K03621; EC 2.3.1.274]
- OY17_00130: beta-N-acetylglucosaminidase [K23989; EC 3.2.1.96]

[Modules complete in this genome]
- Valine/isoleucine biosynthesis, pyruvate => valine / 2-oxobutanoate => isoleucine (M00019)
- Cysteine biosynthesis, serine => cysteine (M00021)
- Shikimate pathway, phosphoenolpyruvate + erythrose-4P => chorismate (M00022)
- Riboflavin biosynthesis, plants and bacteria, GTP => riboflavin/FMN/FAD (M00125)
- C10-C20 isoprenoid biosynthesis, bacteria (M00364)
- Histidine biosynthesis, PRPP => histidine (M00026)
- Menaquinone biosynthesis, chorismate (+ polyprenyl-PP) => menaquinol (M00116)
- Pantothenate biosynthesis, valine/L-aspartate => pantothenate (M00119)
- Threonine biosynthesis, aspartate => homoserine => threonine (M00018)
- C5 isoprenoid biosynthesis, non-mevalonate pathway (M00096)
- Leucine biosynthesis, 2-oxoisovalerate => 2-oxoisocaproate (M00432)
- Siroheme biosynthesis, glutamyl-tRNA => siroheme (M00846)
- dTDP-L-Rha biosynthesis, Glc-1P => dTDP-L-Rha (M00793)
- Bacilysin biosynthesis, prephenate => bacilysin (M00787)

[Related pathways]
- Glycolysis / Gluconeogenesis; Citrate cycle (TCA cycle); Pentose phosphate pathway; Ascorbate and aldarate metabolism; Ubiquinone and other terpenoid-quinone biosynthesis; Arginine biosynthesis; Purine metabolism; Alanine, aspartate and glutamate metabolism; Glycine, serine and threonine metabolism; Monobactam biosynthesis; Cysteine and methionine metabolism; Valine, leucine and isoleucine degradation; Valine, leucine and isoleucine biosynthesis; Lysine biosynthesis; Penicillin and cephalosporin biosynthesis; Carbapenem biosynthesis; Histidine metabolism; Tryptophan metabolism; Phenylalanine, tyrosine and tryptophan biosynthesis; Novobiocin biosynthesis; Cyanoamino acid metabolism; Starch and sucrose metabolism; Streptomycin biosynthesis; Polyketide sugar unit biosynthesis; Acarbose and validamycin biosynthesis; Glycerophospholipid metabolism; alpha-Linolenic acid metabolism; Glyoxylate and dicarboxylate metabolism; Butanoate metabolism; Riboflavin metabolism; Pantothenate and CoA biosynthesis; Porphyrin metabolism; Terpenoid backbone biosynthesis; Carotenoid biosynthesis; Biosynthesis of various antibiotics; Biosynthesis of various plant secondary metabolites; Biosynthesis of siderophore group nonribosomal peptides
